Cell wall biosynthesis in Yersinia enterocolitica NFO
Subsystem of AGORA2 Yersinia enterocolitica NFO, a genome-scale metabolic model of Yersinia enterocolitica NFO, version 2.01. It holds 41 reactions and 40 genes.

1. R07384
   CMP + 2 H+ + Plasmenylethanolamine ⇌ 1-Alkenyl-2-acylglycerol + CDP-ethanolamine(1-)  (cytosol)
   Genes: NFO_RS10845 or WP_005156870.1
   MetaNetX MNXR17268

2. Ethanolamine ammonia-lyase, EC 4.3.1.7
   Ethanolamine → Acetaldehyde + Ammonium  (cytosol)
   Genes: NFO_RS05720 or WP_019079776.1
   Rhea 15316; KEGG R00749; MetaNetX MNXR97968

3. Ethanolamine phosphorylase, EC 4.99.1.-
   Ethanolamine + phosphate → (2-Aminoethyl)phosphonate + Hydrogen peroxide  (cytosol)
   Genes: NFO_RS18015 or NFO_RS10405 or NFO_RS13965
   MetaNetX MNXR15609

4. glucosamine-1-phosphate N-acetyltransferase, EC 2.3.1.157
   Acetyl-CoA + D-Glucosamine 1-phosphate → N-Acetyl-D-glucosamine 1-phosphate + CoA + H+  (cytosol)
   Genes: NFO_RS17440 and NFO_RS17440
   MetaNetX MNXR2417

5. glutamine synthetase (uaaAgld), EC 6.3.1.2
   ATP + Ammonium + Undecaprenyl-diphospho-N-acetylmuramoyl-(N-acetylglucosamine)-L-alanyl-D-glutamyl-L-lysyl-D-alanyl-D-alanine → ADP + H+ + phosphate + Undecaprenyl-diphospho-N-acetylmuramoyl-(N-acetylglucosamine)-L-alanyl-D-glutaminyl-L-lysyl-D-alanyl-D-alanine  (cytosol)
   Genes: NFO_RS09680
   MetaNetX MNXR83019

6. Hexadecanoyl(palmitoyl)-glycerol-3-phosphate O-acyltransferase
   Glycerol 3-phosphate + fa6coa,Iso-C16:0 CoA Isohexadecanoyl-CoA ⇌ 1-hexadecanoyl-sn-glycerol 3-phosphate + CoA  (cytosol)
   Genes: (WP_005160822.1 or NFO_RS08060) or (NFO_RS01625 and NFO_RS05885)
   MetaNetX MNXR80496

7. phosphoglucosamine mutase, EC 5.4.2.10
   D-Glucosamine 1-phosphate ⇌ D-Glucosamine 6-phosphate  (cytosol)
   Genes: NFO_RS11975 or WP_005156280.1
   MetaNetX MNXR4183

8. Stearoyl-glycerol-3-phosphate O-acyltransferase
   Glycerol 3-phosphate + Stearoyl-CoA (n-C18:0CoA) → 1-octadecanoyl-sn-glycerol 3-phosphate + CoA  (cytosol)
   Genes: (NFO_RS08060 or WP_005160822.1) or (NFO_RS05885 and NFO_RS01625)
   MetaNetX MNXR92341

9. Tetradecanoyl-CoA(myristoyl)-glycerol-3-phosphate O-acyltransferase
   Glycerol 3-phosphate + Tetradecanoyl-CoA (n-C14:0CoA) ⇌ 1-tetradecanoyl-sn-glycerol 3-phosphate + CoA  (cytosol)
   Genes: (NFO_RS08060 or WP_005160822.1) or (NFO_RS01625 and NFO_RS05885)
   MetaNetX MNXR28660

10. dTDP-4-amino-4,6-dideoxy-D-glucose transaminase, EC 2.6.1.59
   dTDP-4-dehydro-6-deoxy-alpha-D-glucose(2-) + L-glutamate → 2-Oxoglutarate + dTDP-4-amino-4,6-dideoxy-D-galactose  (cytosol)
   Genes: NFO_RS08655
   MetaNetX MNXR76035

11. dTDP-4-amino-4,6-dideoxy-D-glucose ammonia-lyase(dTDP-3-oxo-4,6-dideoxy-D-glucose-forming)
   dTDP-4-amino-4,6-dideoxy-D-galactose ⇌ dTDP-3-oxo-4,6-dideoxy-D-glucose + Ammonium  (cytosol)
   Genes: NFO_RS17280

12. dTDP-4-amino-4,6-dideoxy-D-glucose acetyltransferase, EC 2.3.1.210
   Acetyl-CoA + dTDP-4-amino-4,6-dideoxy-D-galactose → CoA + dTDP-4-acetamido-4,6-dideoxy-D-galactose + H+  (cytosol)
   Genes: NFO_RS08660
   MetaNetX MNXR94268

13. DTDP-4-Dehydrorhamnose 3, 5-Epimerase, EC 5.1.3.13
   dTDP-4-dehydro-6-deoxy-alpha-D-glucose(2-) → dTDP-4-dehydro-6-deoxy-L-mannose(2-)  (cytosol)
   Genes: WP_019081619.1 or NFO_RS18570
   MetaNetX MNXR74752

14. myristoyl-lipoteichoic acid synthesis (n=24), linked, N-acetylglucosamine substituted, EC 2.7.8.-
   Myristoyllipoteichoic acid (n=24), linked, unsubstituted + 24 UDP-N-acetyl-alpha-D-glucosamine(2-) ⇌ 24 H+ + Myristoyllipoteichoic acid (n=24), linked, N-acetyl-D-glucosamine + 24 UDP  (cytosol)
   Genes: NFO_RS08690 or NFO_RS16005
   MetaNetX MNXR67455

15. palmitoyl-lipoteichoic acid synthesis (n=24), linked, N-acetylglucosamine substituted, EC 2.7.8.-
   Palmitoyllipoteichoic acid (n=24), linked, unsubstituted + 24 UDP-N-acetyl-alpha-D-glucosamine(2-) ⇌ 24 H+ + Palmitoyllipoteichoic acid (n=24), linked, N-acetyl-D-glucosamine + 24 UDP  (cytosol)
   Genes: NFO_RS16005 or NFO_RS08690
   MetaNetX MNXR67454

16. stearoyl-lipoteichoic acid synthesis (n=24), linked, N-acetylglucosamine substituted, EC 2.7.8.-
   Stearoyllipoteichoic acid (n=24), linked, unsubstituted + 24 UDP-N-acetyl-alpha-D-glucosamine(2-) ⇌ 24 H+ + Stearoyllipoteichoic acid (n=24), linked, N-acetyl-D-glucosamine + 24 UDP  (cytosol)
   Genes: NFO_RS08690 or NFO_RS16005
   MetaNetX MNXR67456

17. anteisopentadecanoyl-lipoteichoic acid synthesis (n=24), linked, N-acetylglucosamine substituted, EC 2.7.8.-
   Anteisopentadecanoyllipoteichoic acid (n=24), linked, unsubstituted + 24 UDP-N-acetyl-alpha-D-glucosamine(2-) ⇌ Anteisopentadecanoyllipoteichoic acid (n=24), linked, N-acetyl-D-glucosamine + 24 H+ + 24 UDP  (cytosol)
   Genes: NFO_RS16005 or NFO_RS08690
   MetaNetX MNXR67461

18. anteisoheptadecanoyl-lipoteichoic acid synthesis (n=24), linked, N-acetylglucosamine substituted, EC 2.7.8.-
   Anteisoheptadecanoyllipoteichoic acid (n=24), linked, unsubstituted + 24 UDP-N-acetyl-alpha-D-glucosamine(2-) ⇌ Anteisoheptadecanoyllipoteichoic acid (n=24), linked, N-acetyl-D-glucosamine + 24 H+ + 24 UDP  (cytosol)
   Genes: NFO_RS08690 or NFO_RS16005
   MetaNetX MNXR67458

19. isotetradecanoyl-lipoteichoic acid synthesis (n=24), linked, N-acetylglucosamine substituted, EC 2.7.8.-
   Isotetradecanoyllipoteichoic acid (n=24), linked, unsubstituted + 24 UDP-N-acetyl-alpha-D-glucosamine(2-) ⇌ 24 H+ + Isotetradecanoyllipoteichoic acid (n=24), linked, N-acetyl-D-glucosamine + 24 UDP  (cytosol)
   Genes: NFO_RS08690 or NFO_RS16005
   MetaNetX MNXR67459

20. isopentadecanoyl-lipoteichoic acid synthesis (n=24), linked, N-acetylglucosamine substituted, EC 2.7.8.-
   Isopentadecanoyllipoteichoic acid (n=24), linked, unsubstituted + 24 UDP-N-acetyl-alpha-D-glucosamine(2-) ⇌ 24 H+ + Isopentadecanoyllipoteichoic acid (n=24), linked, N-acetyl-D-glucosamine + 24 UDP  (cytosol)
   Genes: NFO_RS16005 or NFO_RS08690
   MetaNetX MNXR67460

21. isohexadecanoyl-lipoteichoic acid synthesis (n=24), linked, N-acetylglucosamine substituted, EC 2.7.8.-
   Isohexadecanoyllipoteichoic acid (n=24), linked, unsubstituted + 24 UDP-N-acetyl-alpha-D-glucosamine(2-) ⇌ 24 H+ + Isohexadecanoyllipoteichoic acid (n=24), linked, N-acetyl-D-glucosamine + 24 UDP  (cytosol)
   Genes: NFO_RS16005 or NFO_RS08690
   MetaNetX MNXR67462

22. isoheptadecanoyl-lipoteichoic acid synthesis (n=24), linked, N-acetylglucosamine substituted, EC 2.7.8.-
   Isoheptadecanoyllipoteichoic acid (n=24), linked, unsubstituted + 24 UDP-N-acetyl-alpha-D-glucosamine(2-) ⇌ 24 H+ + Isoheptadecanoyllipoteichoic acid (n=24), linked, N-acetyl-D-glucosamine + 24 UDP  (cytosol)
   Genes: NFO_RS08690 or NFO_RS16005
   MetaNetX MNXR67457

23. Teichoic acid D-alanine substituted export
   Peptidoglycan polymer (n-1 subunits) + Prenol-45n teichoic acid-alanine substituted ⇌ glycerol teichoic acid (n=45), linked, D-ala substituted + Undecaprenyl phosphate  (cytosol)
   Genes: unknown gene and NFO_RS23360
   MetaNetX MNXR28654

24. UDP-N-acetylglucosamine:undecaprenylphosphate N-acetylglucosamine -1-phosphate transferase, EC 2.7.8.33
   UDP-N-acetyl-alpha-D-glucosamine(2-) + Undecaprenyl phosphate → UMP + Undecaprenyl diphospho N-acetyl-glucosamine  (cytosol)
   Genes: NFO_RS16005 or NFO_RS08690
   MetaNetX MNXR81467

25. phospho-N-acetylmuramoyl-pentapeptide-transferase (gamma-glutamate), EC 2.7.8.13
   UDP-N-acetylmuramoyl-L-alanyl-gamma-D-glutamyl-L-lysyl-D-alanyl-D-alanine + Undecaprenyl phosphate → Undecaprenyl-diphospho-N-acetylmuramoyl-L-alanyl-gamma-D-glutamyl-L-lysyl-D-alanyl-D-alanine + UMP  (cytosol)
   Genes: WP_005156870.1 or NFO_RS10845
   MetaNetX MNXR55822

26. UDP-N-acetylglucosamine-N-acetylmuramyl-(pentapeptide)pyrophosphoryl-undecaprenol N-acetylglucosamine transferase, EC 2.4.1.227
   Undecaprenyl-diphospho-N-acetylmuramoyl-L-alanyl-gamma-D-glutamyl-L-lysyl-D-alanyl-D-alanine + UDP-N-acetyl-alpha-D-glucosamine(2-) → H+ + Undecaprenyl-diphospho-N-acetylmuramoyl-(N-acetylglucosamine)-L-alanyl-gamma-D-glutamyl-L-lysyl-D-alanyl-D-alanine + UDP  (cytosol)
   Genes: WP_019080509.1 or NFO_RS10830
   MetaNetX MNXR55984

27. glutamine synthetase (uaaGgla), EC 6.3.1.2
   ATP + Ammonium + Undecaprenyl-diphospho-N-acetylmuramoyl-(N-acetylglucosamine)-L-alanyl-gamma-D-glutamyl-L-lysyl-D-alanyl-D-alanine → ADP + H+ + phosphate + Undecaprenyl-diphospho-N-acetylmuramoyl-(N-acetylglucosamine)-L-alanyl-D-isoglutaminyl-L-lysyl-D-alanyl-D-alanine  (cytosol)
   Genes: NFO_RS09680
   MetaNetX MNXR83020

28. phospho-N-acetylmuramoyl-pentapeptide-transferase (meso-2,6-diaminopimelate), EC 2.7.8.13
   Undecaprenyl phosphate + UDP-N-acetylmuramoyl-L-alanyl-D-glutamyl-meso-2,6-diaminopimeloyl-D-alanyl-D-alanine → Undecaprenyl-diphospho-N-acetylmuramoyl-L-alanyl-D-glutamyl-meso-2,6-diaminopimeloyl-D-alanyl-D-alanine + UMP  (cytosol)
   Genes: NFO_RS10845 or WP_005156870.1
   MetaNetX MNXR4101

29. UDP-N-acetylglucosamine-N-acetylmuramyl-(pentapeptide)pyrophosphoryl-undecaprenol N-acetylglucosamine transferase, EC 2.4.1.227
   UDP-N-acetyl-alpha-D-glucosamine(2-) + Undecaprenyl-diphospho-N-acetylmuramoyl-L-alanyl-D-glutamyl-meso-2,6-diaminopimeloyl-D-alanyl-D-alanine → H+ + Undecaprenyl-diphospho-N-acetylmuramoyl-(N-acetylglucosamine)-L-ala-D-glu-meso-2,6-diaminopimeloyl-D-ala-D-ala + UDP  (cytosol)
   Genes: NFO_RS10830 or WP_019080509.1
   MetaNetX MNXR55985

30. glutamine synthetase (uaagmda), EC 6.3.1.2
   ATP + Ammonium + Undecaprenyl-diphospho-N-acetylmuramoyl-(N-acetylglucosamine)-L-ala-D-glu-meso-2,6-diaminopimeloyl-D-ala-D-ala → ADP + H+ + phosphate + Undecaprenyl-diphospho-N-acetylmuramoyl-(N-acetylglucosamine)-L-alanyl-D-glutaminyl-meso-2,6-diaminopimeloyl-D-alanyl-D-alanine  (cytosol)
   Genes: NFO_RS09680
   MetaNetX MNXR83021

31. Peptidoglycan subunit synthesis
   Peptidoglycan polymer (n-1 subunits) + H+ + Undecaprenyl-diphospho-N-acetylmuramoyl-(N-acetylglucosamine)-L-ala-D-glu-meso-2,6-diaminopimeloyl-D-ala-D-ala → Peptidoglycan polymer (n subunits) + CO2 + Undecaprenyl diphosphate  (cytosol)
   Genes: NFO_RS18080 or NFO_RS10560
   MetaNetX MNXR67415

32. undecaprenyl-diphosphatase, EC 3.6.1.27
   H2O + Undecaprenyl diphosphate → H+ + phosphate + Undecaprenyl phosphate  (cytosol)
   Genes: WP_019079129.1 or WP_019079914.1 or NFO_RS01615
   MetaNetX MNXR55989

33. Teichoic acid glucose substituted export
   Peptidoglycan polymer (n-1 subunits) + Prenol-45n teichoic acid-glucose substituted ⇌ glycerol teichoic acid (n=45), linked, glucose substituted + Undecaprenyl phosphate  (cytosol)
   Genes: NFO_RS23360 and unknown gene
   MetaNetX MNXR28653

34. Teichoic acid unsubstituted export
   Peptidoglycan polymer (n-1 subunits) + Prenol-45n teichoic acid ⇌ glycerol teichoic acid (n=45), linked, unsubstituted + Undecaprenyl phosphate  (cytosol)
   Genes: unknown gene and NFO_RS23360
   MetaNetX MNXR28652

35. UDP-N-acetylenolpyruvoylglucosamine reductase, EC 1.1.1.158
   H+ + NADPH + UDP-N-acetyl-3-O-(1-carboxyvinyl)-D-glucosamine → NADP+ + UDP-N-acetylmuramate  (cytosol)
   Genes: NFO_RS09095 or WP_019080257.1
   MetaNetX MNXR55988

36. UDP-N-acetylmuramoyl-L-alanine synthetase, EC 6.3.2.8
   L-alanine + ATP + UDP-N-acetylmuramate → ADP + H+ + phosphate + UDP-N-acetylmuramoyl-L-alanine  (cytosol)
   Genes: NFO_RS10825 or (WP_026018033.1 or WP_019079436.1)
   MetaNetX MNXR55986

37. UDP-N-acetylmuramoyl-L-alanyl-D-glutamate synthetase, EC 6.3.2.9
   ATP + D-Glutamate + UDP-N-acetylmuramoyl-L-alanine → ADP + H+ + phosphate + UDP-N-acetylmuramoyl-L-alanyl-D-glutamate  (cytosol)
   Genes: NFO_RS10840
   MetaNetX MNXR5205

38. UDP-N-acetylmuramoyl-L-alanyl-D-glutamate:L-lysine ligase
   ATP + L-lysine + UDP-N-acetylmuramoyl-L-alanyl-D-glutamate ⇌ ADP + H+ + phosphate + UDP-N-acetylmuramoyl-L-alanyl-alpha-D-glutamyl-L-lysine  (cytosol)
   Genes: WP_019079000.1 or NFO_RS00785

39. UDP-N-acetylmuramoyl-L-alanyl-D-glutamyl-meso-2,6-diaminopimelate synthetase, EC 6.3.2.13
   meso-2,6-Diaminoheptanedioate + ATP + UDP-N-acetylmuramoyl-L-alanyl-D-glutamate → ADP + H+ + phosphate + UDP-N-acetylmuramoyl-L-alanyl-D-gamma-glutamyl-meso-2,6-diaminopimelate  (cytosol)
   Genes: NFO_RS10855
   MetaNetX MNXR5186

40. UDP-N-acetylmuramoyl-L-alanyl-D-glutamyl-meso-2,6-diaminopimeloyl-D-alanyl-D-alanine synthetase, EC 6.3.2.15
   D-Alanyl-D-alanine + ATP + UDP-N-acetylmuramoyl-L-alanyl-D-gamma-glutamyl-meso-2,6-diaminopimelate → ADP + H+ + phosphate + UDP-N-acetylmuramoyl-L-alanyl-D-glutamyl-meso-2,6-diaminopimeloyl-D-alanyl-D-alanine  (cytosol)
   MetaNetX MNXR5251

41. Undecaprenyl diphosphate synthase, EC 2.5.1.31
   Farnesyl diphosphate + 8 Isopentenyl diphosphate → 8 Diphosphate + Undecaprenyl diphosphate  (cytosol)
   Genes: NFO_RS00145
   MetaNetX MNXR55990

Genes: NFO_RS16005, NFO_RS08690, NFO_RS17280, WP_019079000.1, NFO_RS00785, NFO_RS10845, WP_005156870.1, NFO_RS05720, WP_019079776.1, NFO_RS18015, NFO_RS10405, NFO_RS13965, NFO_RS17440, NFO_RS09680, WP_005160822.1, NFO_RS08060, NFO_RS01625, NFO_RS05885, NFO_RS18080, NFO_RS10560, NFO_RS11975, WP_005156280.1, NFO_RS08660, NFO_RS08655, WP_019081619.1, NFO_RS18570, NFO_RS23360, NFO_RS10855, WP_019080509.1, NFO_RS10830, NFO_RS10840, NFO_RS10825, WP_026018033.1, WP_019079436.1, NFO_RS09095, WP_019080257.1, WP_019079129.1, WP_019079914.1, NFO_RS01615, NFO_RS00145